Butanoate metabolism in Escherichia coli KTE66
Subsystem of AGORA2 Escherichia coli KTE66, a genome-scale metabolic model of Escherichia coli KTE66, version 2.01. It holds 10 reactions and 11 genes.

1. Acetyl-CoA:acetoacetyl-CoA transferase, reversible (ACACCTr), EC 2.8.3.8
   Acetoacetyl-CoA + Acetate <-> Acetoacetate + Acetyl-CoA  (cytosol)
   Genes: A1U5_RS13630 and A1U5_RS13630

2. (R)-3-Hydroxybutanoate:NAD+ oxidoreductase (BDH), EC 1.1.1.30
   (R)-3-hydroxybutyrate + Nicotinamide adenine dinucleotide <-> Acetoacetate + proton + Nicotinamide adenine dinucleotide - reduced  (cytosol)
   Genes: A1U5_RS14550 or WP_001559135.1

3. Acetyl-CoA:butyrate-CoA transferase, reversible (BUTCTr), EC 2.8.3.8
   Acetate + Butanoyl-CoA <-> Acetyl-CoA + Butyrate  (cytosol)
   Genes: A1U5_RS13630 and A1U5_RS13630

4. glutaryl-CoA dehydrogenase (GLUTCOADH2), EC 1.3.8.6
   Flavin adenine dinucleotide oxidized + glutaryl-CoA(5-) + proton -> crotonoyl-CoA(4-) + Carbon dioxide + Flavin adenine dinucleotide reduced  (cytosol)

5. acyl-CoA dehydrogenase (butanoyl-CoA) (ACOAD1), EC 1.3.8.1
   crotonoyl-CoA(4-) + proton + Nicotinamide adenine dinucleotide - reduced <-> Butanoyl-CoA + Nicotinamide adenine dinucleotide  (cytosol)
   Genes: A1U5_RS20650

6. malate decarboxylating oxidoreductase (decarboxylating) (MALDDH), EC 1.1.1.83
   D-Malate + Nicotinamide adenine dinucleotide -> Carbon dioxide + Nicotinamide adenine dinucleotide - reduced + Pyruvate  (cytosol)
   Genes: A1U5_RS13110 and A1U5_RS13110

7. acetoacetyl-CoA reductase reversible (PHPB2i)
   Acetoacetyl-CoA + proton + Nicotinamide adenine dinucleotide phosphate - reduced -> (S)-3-hydroxybutanoyl-CoA(4-) + Nicotinamide adenine dinucleotide phosphate  (cytosol)
   Genes: (A1U5_RS14540 or WP_001192841.1) or (WP_001192841.1 or A1U5_RS14540)

8. (S)-3-Hydroxybutanoyl-coa[c] 3-epimerase (3HBCOAE), EC 5.1.2.3
   (S)-3-hydroxybutanoyl-CoA(4-) <-> (R)-3-hydroxybutanoyl-CoA(4-)  (cytosol)
   Genes: (A1U5_RS10070 or A1U5_RS01545) or (A1U5_RS01545 or A1U5_RS10070)

9. succinate-semialdehyde dehydrogenase (NAD), reversible (SSALxr), EC 1.2.1.16, 1.2.1.24
   Water + Nicotinamide adenine dinucleotide + Succinic semialdehyde <-> 2 proton + Nicotinamide adenine dinucleotide - reduced + Succinate  (cytosol)
   Genes: A1U5_RS14310

10. succinate-semialdehyde dehydrogenase (NADP), reversible (SSALyr), EC 1.2.1.16
   Water + Nicotinamide adenine dinucleotide phosphate + Succinic semialdehyde <-> 2 proton + Nicotinamide adenine dinucleotide phosphate - reduced + Succinate  (cytosol)
   Genes: A1U5_RS08195